De Novo Triacylglycerol Biosynthesis TG(8:0/i-21:0/10:0) (PW147742)

Organism: Mus musculus
Category: Metabolic
Propagated by homology from PW038681

Summary
A triglyceride (TG, triacylglycerol, TAG, or triacylglyceride) is an ester derived from glycerol and three fatty acids. Triglycerides are the main constituents of body fat in humans and other animals, as well as vegetable fat. They are also present in the blood to enable the bidirectional transference of adipose fat and blood glucose from the liver, and are a major component of human skin oils. (Wikipedia) De novo biosynthesis of triglycerides is also known as the phosphatidic acid pathway, and it is mainly associated with the liver and adipose tissue. All membrane-localized enzymes are coloured dark green in the image. First, dihydroxyacetone phosphate (or glycerone phosphate) from glycolysis is used by the cytosolic enzyme glycerol-3-phosphate dehydrogenase [NAD(+)] to synthesize sn-glycerol 3-phosphate. Second, the mitochondrial outer membrane enzyme glycerol-3-phosphate acyltransferase esterifies an acyl-group to the sn-1 position of sn-glycerol 3-phosphate to form 1-acyl-sn-glycerol 3-phosphate (lysophosphatidic acid or LPA). The next three steps are localized to the endoplasmic reticulum membrane. The enzyme 1-acyl-sn-glycerol-3-phosphate acyltransferase converts LPA into phosphatidic acid (1,2-diacyl-sn-glycerol 3-phosphate) by esterifying an acyl-group to the sn-2 position of the glycerol backbone. Next, magnesium-dependent phosphatidate phosphatase catalyzes the conversion of phosphatidic acid into diacylglycerol. Last, the enzyme diacylglycerol O-acyltransferase synthesizes triacylglycerol from diacylglycerol and a fatty acyl-CoA.

Proteins
Glycerol-3-phosphate dehydrogenase [NAD(+)], cytoplasmic (Gpd1, P13707)

Metabolites
Coenzyme A; Decanoyl-CoA; DG(8:0/i-21:0/0:0); Dihydroxyacetone phosphate; Glycerol 3-phosphate; Hydrogen Ion; Isoheneicosanoyl-CoA; LysoPA(8:0/0:0); NAD; NADH; Octanoyl-CoA; PA(8:0/i-21:0); Phosphate; TG(8:0/i-21:0/10:0); Water

Reactions among these elements
1. Dihydroxyacetone phosphate + NADH => Glycerol 3-phosphate + NAD; catalysed by Glycerol-3-phosphate dehydrogenase [NAD(+)], cytoplasmic (Gpd1)
2. Octanoyl-CoA + Glycerol 3-phosphate => Coenzyme A + LysoPA(8:0/0:0); catalysed by Glycerol-3-phosphate acyltransferase (Gpam)
3. LysoPA(8:0/0:0) + Isoheneicosanoyl-CoA => Coenzyme A + PA(8:0/i-21:0); catalysed by 1-Acyl-sn-glycerol-3-phosphate acyltransferase (Agpat2)
4. PA(8:0/i-21:0) + Water => DG(8:0/i-21:0/0:0) + Phosphate; catalysed by Phosphatidate phosphatase (Lpin1)
5. DG(8:0/i-21:0/0:0) + Decanoyl-CoA => TG(8:0/i-21:0/10:0) + Coenzyme A; catalysed by Diacylglycerol O-acyltransferase